One subsystem of AGORA2 Haemophilus influenzae 86 028NP, a genome-scale metabolic model of Haemophilus influenzae 86 028NP, version 2.01: 6 reactions and 3 genes.
Reactions are grouped by the subsystem they have in other AGORA2 strains.

1. Amylomaltase (maltotriose), EC 2.4.1.25
   Maltose + maltotriose -> D-glucose + Maltotetraose  (cytoplasm)
   Genes: NTHI_RS08405

2. Amylomaltase (maltotetraose), EC 2.4.1.25
   Maltose + Maltotetraose -> D-glucose + maltopentaose  (cytoplasm)
   Genes: NTHI_RS08405

3. Amylomaltase (maltopentaose), EC 2.4.1.25
   Maltose + maltopentaose -> D-glucose + Maltohexaose  (cytoplasm)
   Genes: NTHI_RS08405

4. Amylomaltase (maltohexaose), EC 2.4.1.25
   Maltose + Maltohexaose -> D-glucose + maltoheptaose  (cytoplasm)
   Genes: NTHI_RS08405

5. glycogen synthase (ADPGlc), EC 2.4.1.21
   ADP alpha-D-glucoside(2-) -> ADP + Glycogen + H+  (cytoplasm)
   Genes: NTHI_RS08385

6. glycogen phosphorylase
   Glycogen + phosphate -> D-Glucose 1-phosphate  (cytoplasm)
   Genes: NTHI_RS08380

Genes: NTHI_RS08405, NTHI_RS08380, NTHI_RS08385

Subsystem: Starch and sucrose metabolism